Lactobacillus reuteri strain 111f (Tjmoutinho/Lactobacillus): Fatty acid biosynthesis
Organism: Limosilactobacillus reuteri
18 reactions and 6 genes.
The model file names no subsystems; reactions are grouped by the subsystem or pathway that their identifiers have in BiGG, VMH, KEGG or MetaCyc, so a group may be only a fragment of its pathway.

1. Dodecanoyl-[acyl-carrier protein]:malonyl-CoA C-acyltransferase(decarboxylating, oxoacyl- and enoyl-reducing) (rxn05324_c), EC 1.3.1.9, 2.3.1.86
   NADH + 2 H+ + (2E)-Dodecenoyl-[acp] -> NAD + Dodecanoyl-ACP  (cytosol)
   Genes: 1598_._334_._peg_._845 or 1598_._334_._peg_._846

2. dodecanoyl-[acyl-carrier-protein]:malonyl-[acyl-carrier-protein] C-acyltransferase (decarboxylating) (rxn05345_c), EC 2.3.1.179, 2.3.1.180, 2.3.1.41
   Dodecanoyl-ACP + Malonyl-acyl-carrierprotein- -> CO2 + 3-oxotetradecanoyl-acp + ACP  (cytosol)
   Genes: (1598_._334_._peg_._857 or 1598_._334_._peg_._858) and 1598_._334_._peg_._853

3. [Acyl-carrier-protein] acetyltransferase (rxn05458_c)
   CoA + H+ + hexadecanoyl-acp <-> Palmitoyl-CoA + ACP  (cytosol)
   Genes: 1598_._334_._peg_._855

4. Malonyl-CoA:[acyl-carrier-protein] S-malonyltransferase (rxn05465_c), EC 2.3.1.39, 2.3.1.85, 2.3.1.86
   H+ + Malonyl-CoA + ACP <-> CoA + Malonyl-acyl-carrierprotein-  (cytosol)
   Genes: 1598_._334_._peg_._855

5. butyryl-[acyl-carrier protein]:malonyl-[acyl-carrier-protein] C-acyltransferase (decarboxylating) (rxn05346_c), EC 2.3.1.179, 2.3.1.180, 2.3.1.41
   Butyryl-ACP + Malonyl-acyl-carrierprotein- -> CO2 + 3-Oxohexanoyl-[acp] + ACP  (cytosol)
   Genes: (1598_._334_._peg_._857 or 1598_._334_._peg_._858) and 1598_._334_._peg_._853

6. acetyl-CoA:[acyl-carrier-protein] S-acetyltransferase (rxn05349_c), EC 2.3.1.179, 2.3.1.180, 2.3.1.38
   Acetyl-CoA + ACP <-> CoA + Acetyl-ACP  (cytosol)
   Genes: (1598_._334_._peg_._857 or 1598_._334_._peg_._858) and 1598_._334_._peg_._853

7. Acyl-[acyl-carrier-protein]:malonyl-[acyl-carrier-protein] C-acyltransferase (decarboxylating) (rxn05347_c), EC 2.3.1.179, 2.3.1.180, 2.3.1.41
   Malonyl-acyl-carrierprotein- + Acetyl-ACP -> CO2 + Acetoacetyl-ACP + ACP  (cytosol)
   Genes: (1598_._334_._peg_._857 or 1598_._334_._peg_._858) and 1598_._334_._peg_._853

8. hexanoyl-[acyl-carrier protein]:malonyl-[acyl-carrier-protein] C-acyltransferase (decarboxylating) (rxn05350_c), EC 2.3.1.179, 2.3.1.180, 2.3.1.41
   H+ + Hexanoyl-ACP + Malonyl-acyl-carrierprotein- -> CO2 + 3-oxooctanoyl-acp + ACP  (cytosol)
   Genes: (1598_._334_._peg_._857 or 1598_._334_._peg_._858) and 1598_._334_._peg_._853

9. Decanoyl-[acyl-carrier protein]:malonyl-[acyl-carrier-protein] C-acyltransferase (decarboxylating) (rxn05348_c), EC 2.3.1.179, 2.3.1.180, 2.3.1.41
   Decanoyl-ACP + Malonyl-acyl-carrierprotein- -> CO2 + 3-oxododecanoyl-acp + ACP  (cytosol)
   Genes: (1598_._334_._peg_._857 or 1598_._334_._peg_._858) and 1598_._334_._peg_._853

10. Tetradecanoyl-[acyl-carrier protein]:malonyl-[acyl-carrier-protein] C-acyltransferase (decarboxylating) (rxn05344_c), EC 2.3.1.179, 2.3.1.180, 2.3.1.41
   Myristoyl-ACP + Malonyl-acyl-carrierprotein- -> CO2 + 3-oxohexadecanoyl-acp + ACP  (cytosol)
   Genes: (1598_._334_._peg_._857 or 1598_._334_._peg_._858) and 1598_._334_._peg_._853

11. Octanoyl-[acyl-carrier protein]:malonyl-[acyl-carrier-protein] C-acyltransferase (decarboxylating) (rxn05343_c), EC 2.3.1.179, 2.3.1.180, 2.3.1.41
   Octanoyl-ACP + Malonyl-acyl-carrierprotein- -> CO2 + 3-oxodecanoyl-acp + ACP  (cytosol)
   Genes: (1598_._334_._peg_._857 or 1598_._334_._peg_._858) and 1598_._334_._peg_._853

12. Decanoyl-[acyl-carrier protein]:malonyl-CoA C-acyltransferase(decarboxylating, oxoacyl- and enoyl-reducing) (rxn05327_c), EC 1.3.1.9, 2.3.1.86
   NADH + 2 H+ + (2E)-Decenoyl-[acp] -> NAD + Decanoyl-ACP  (cytosol)
   Genes: 1598_._334_._peg_._845 or 1598_._334_._peg_._846

13. Butyryl-[acyl-carrier protein]:malonyl-CoA C-acyltransferase(decarboxylating, oxoacyl- and enoyl-reducing) (rxn05322_c), EC 1.3.1.9, 2.3.1.86
   NADH + 2 H+ + But-2-enoyl-[acyl-carrier protein] -> NAD + Butyryl-ACP  (cytosol)
   Genes: 1598_._334_._peg_._845 or 1598_._334_._peg_._846

14. rxn07579 (rxn07579_c), EC 1.3.1.-, 1.3.1.9
   NADH + H+ + (2E)-Octadecenoyl-[acp] <-> NAD + Stearoyl-[acyl-carrier protein]  (cytosol)
   Genes: 1598_._334_._peg_._845 or 1598_._334_._peg_._846

15. Octanoyl-[acyl-carrier protein]:malonyl-CoA C-acyltransferase(decarboxylating, oxoacyl- and enoyl-reducing) (rxn05325_c), EC 1.3.1.9, 2.3.1.86
   NADH + H+ + (2E)-Octenoyl-[acp] -> NAD + Octanoyl-ACP  (cytosol)
   Genes: 1598_._334_._peg_._845 or 1598_._334_._peg_._846

16. Hexadecanoyl-[acyl-carrier protein]:malonyl-CoA C-acyltransferase(decarboxylating, oxoacyl- and enoyl-reducing) (rxn05328_c), EC 1.3.1.9, 2.3.1.86
   NADH + H+ + (2E)-Hexadecenoyl-[acp] -> NAD + hexadecanoyl-acp  (cytosol)
   Genes: 1598_._334_._peg_._845 or 1598_._334_._peg_._846

17. Tetradecanoyl-[acyl-carrier protein]:malonyl-CoA C-acyltransferase(decarboxylating, oxoacyl- and enoyl-reducing) (rxn05323_c), EC 1.3.1.9, 2.3.1.86
   NADH + 2 H+ + (2E)-Tetradecenoyl-[acp] -> NAD + Myristoyl-ACP  (cytosol)
   Genes: 1598_._334_._peg_._845 or 1598_._334_._peg_._846

18. Hexanoyl-[acyl-carrier protein]:malonyl-CoA C-acyltransferase(decarboxylating, oxoacyl- and enoyl-reducing) (rxn05326_c), EC 1.3.1.9, 2.3.1.86
   NADH + H+ + (2E)-Hexenoyl-[acp] -> NAD + Hexanoyl-ACP  (cytosol)
   Genes: 1598_._334_._peg_._845 or 1598_._334_._peg_._846

Genes: 1598_._334_._peg_._857, 1598_._334_._peg_._858, 1598_._334_._peg_._853, 1598_._334_._peg_._845, 1598_._334_._peg_._846, 1598_._334_._peg_._855